AGORA2 Escherichia coli O104 H4 str Ec11 4984: Thiamine metabolism
Organism: Escherichia coli O104 H4 str Ec11 4984
15 reactions and 23 genes.

- 5-amino-1-(5-phospho-D-ribosyl)imidazole + H2O => 4-Amino-5-hydroxymethyl-2-methylpyrimidine + glycolaldehyde + 0.5 O2 + phosphate in the cytosol. 4-amino-5-hydroxymethyl-2-methylpyrimidine synthetase, encoded by BAE68_RS15970.
- 4-Amino-5-hydroxymethyl-2-methylpyrimidine + ATP => 4-Amino-2-methyl-5-phosphomethylpyrimidine + ADP + H+ in the cytosol. hydroxymethylpyrimidine kinase (ATP) (EC 2.7.1.49), encoded by BAE68_RS05245.
- 4-Amino-2-methyl-5-phosphomethylpyrimidine + ATP => 2-Methyl-4-amino-5-hydroxymethylpyrimidine diphosphate + ADP in the cytosol. phosphomethylpyrimidine kinase (EC 2.7.4.7), encoded by 1240761.3.1035_18.peg.
- 2-Methyl-4-amino-5-hydroxymethylpyrimidine diphosphate + 4-Methyl-5-(2-phosphoethyl)-thiazole + H+ => Diphosphate + Thiamin monophosphate in the cytosol. thiamine-phosphate diphosphorylase (EC 2.5.1.3), encoded by BAE68_RS15965.
- H2O + Thiamin monophosphate => phosphate + Thiamin in the cytosol. Thiamin Phosphatase (EC 3.1.3.1, 3.1.3.100, 3.1.3.2), encoded by WP_001299673.1.
- ATP + Thiamin => ADP + H+ + Thiamin monophosphate in the cytosol. thiamine kinase (EC 2.7.1.89), encoded by WP_001116554.1 or BAE68_RS25210.
- ATP + Thiamin monophosphate => ADP + Thiamine diphosphate in the cytosol. thiamine-phosphate kinase (EC 2.7.4.16), encoded by BAE68_RS20590 or WP_000742107.1.
- 2-Methyl-4-amino-5-hydroxymethylpyrimidine diphosphate + 4-Methyl-5-[2-(phosphonooxy)ethyl]-1,3-thiazole-2-carboxylate + 2 H+ <=> CO2 + Diphosphate + Thiamin monophosphate in the cytosol. Thiamine-phosphate diphosphorylase, encoded by 1240761.3.3178_5.peg.
- H2O + Thiamin => 4-Amino-5-hydroxymethyl-2-methylpyrimidine + 4-Methyl-5-(2-hydroxyethyl)-thiazole + H+ in the cytosol. thiaminase (EC 3.5.99.2), encoded by WP_000766907.1 or WP_001237072.1 or BAE68_RS21810.
- 4-Methyl-5-(2-hydroxyethyl)-thiazole + ATP => 4-Methyl-5-(2-phosphoethyl)-thiazole + ADP + H+ in the cytosol. hydroxyethylthiazole kinase (EC 2.7.1.50), encoded by BAE68_RS05250 or WP_001195605.1.
- 5-amino-1-(5-phospho-D-ribosyl)imidazole + H2O + NAD+ => 4-Amino-2-methyl-5-phosphomethylpyrimidine + 2 Formate + 3 H+ + NADH in the cytosol. 4-amino-2-methyl-5-phosphomethylpyrimidine synthetase, no gene assigned.
- 5-amino-1-(5-phospho-D-ribosyl)imidazole + S-Adenosyl-L-methionine => 4-Amino-2-methyl-5-phosphomethylpyrimidine + carbon monoxide + 5-Deoxyadenosine + Formate + 2 H+ + L-methionine in the cytosol. 4-amino-2-methyl-5-phosphomethylpyrimidine synthetase, encoded by 1240761.3.3179_16.peg.
- Adenylyl-[ThiS protein] + S-sulfanylcysteine-[IscS protein] + NADPH <=> AMP + HS-[IscS protein] + NADP+ + Thiocarboxy-[ThiS protein] in the cytosol. tRNA uracil 4-sulfurtransferase, encoded by 1240761.3.4125_21.peg.
- 1-deoxy-D-xylulose 5-phosphate + Iminoglycine + Thiocarboxy-[ThiS protein] <=> 2-[(2R,5Z)-2-Carboxy-4-methylthiazol-5(2H)-ylidene]ethyl phosphate + 2 H2O + H+ + [ThiS protein] in the cytosol. Thiazole synthase, encoded by 1240761.3.3175.peg.
- ATP + L-cysteine + 1-deoxy-D-xylulose 5-phosphate + L-tyrosine => 4-Hydroxy-benzyl alcohol + 4-Methyl-5-(2-phosphoethyl)-thiazole + L-alanine + AMP + CO2 + H2O + H+ + Diphosphate in the cytosol. thiazole phosphate synthesis, encoded by unknown gene and (BAE68_RS15955 or WP_001166230.1) and WP_000144575.1 and unknown gene and BAE68_RS15960 and BAE68_RS15950.